One subsystem of Pseudomonas_E_iridis_S35_bc30_testmultiplegenomes (TheMEMOLab/SalmonMicrobialGenomeAtlas_SMGA), a genome-scale metabolic model of an organism or community that the file does not name: 4 reactions and 4 genes.

reaction | equation | compartment | EC | gene rule | PMID
Adenine Phosphoribosyltransferase | Adenine + 5-Phospho-alpha-D-ribose 1-diphosphate => AMP + Diphosphate | cytosol | 2.4.2.7, 2.4.2.8 | Pseudomonas_E_iridis_S35_bc30__testmultiplegenomes.RAST.CDS.3642 | -
Guanine Phosphoribosyltransferase | Guanine + 5-Phospho-alpha-D-ribose 1-diphosphate => GMP + Diphosphate | cytosol | 2.4.2.22, 2.4.2.7, 2.4.2.8 | Pseudomonas_E_iridis_S35_bc30__testmultiplegenomes.RAST.CDS.758 | -
Hypoxanthine Phosphoribosyltransferase (Hypoxanthine) | Hypoxanthine + 5-Phospho-alpha-D-ribose 1-diphosphate => IMP + Diphosphate | cytosol | 2.4.2.8 | Pseudomonas_E_iridis_S35_bc30__testmultiplegenomes.RAST.CDS.758 | -
uracil phosphoribosyltransferase | 5-Phospho-alpha-D-ribose 1-diphosphate + uracil => Diphosphate + UMP | cytosol | 2.4.2.9 | Pseudomonas_E_iridis_S35_bc30__testmultiplegenomes.RAST.CDS.757 and Pseudomonas_E_iridis_S35_bc30__testmultiplegenomes.RAST.CDS.164 | -

Genes: Pseudomonas_E_iridis_S35_bc30__testmultiplegenomes.RAST.CDS.3642, Pseudomonas_E_iridis_S35_bc30__testmultiplegenomes.RAST.CDS.758, Pseudomonas_E_iridis_S35_bc30__testmultiplegenomes.RAST.CDS.757, Pseudomonas_E_iridis_S35_bc30__testmultiplegenomes.RAST.CDS.164

Subsystem: Nucleotide salvage pathway